Oxidative Phosphorylation in an organism or community that the file does not name
Subsystem of L_acidophilus (behzadk/ParaGEM), a genome-scale metabolic model of an organism or community that the file does not name. It holds 6 reactions and 7 genes.
The model file names no subsystems; reactions are grouped by the subsystem or pathway that their identifiers have in BiGG, VMH, KEGG or MetaCyc, so a group may be only a fragment of its pathway.

1. Calcium transport via ABC system (CA2abc), EC 3.6.3.8
   ATP [cytosol] + H2O [cytosol] + Calcium [extracellular space] → ADP [cytosol] + Calcium [cytosol] + H+ [cytosol] + Phosphate [cytosol]
   Genes: AAV42404_1

2. Cytochrome oxidase bo3 (ubiquinol-8: 4 protons) (periplasm) (CYTBO3_4pp)
   4 H+ [cytosol] + 0.5 O2 [cytosol] + Ubiquinol-8 [cytosol] → H2O [cytosol] + Ubiquinone-8 [cytosol] + 4 H+ [periplasm]

3. L-Lactate dehydrogenase (ubiquinone) (L_LACD2), EC 1.1.2.3
   L-Lactate + Ubiquinone-8 → Pyruvate + Ubiquinol-8  (cytosol)
   Genes: AAV43413_1

4. Pyruvate oxidase (POX)
   H2O + Pyruvate + Ubiquinone-8 → Acetate + CO2 + Ubiquinol-8  (cytosol)
   Genes: AAV43767_1

5. Succinate dehydrogenase (irreversible) (SUCDi)
   Ubiquinone-8 + Succinate → Fumarate + Ubiquinol-8  (cytosol)

6. Thioredoxin reductase (NADPH) (TRDR), EC 1.8.1.9
   H+ + Nicotinamide adenine dinucleotide phosphate - reduced + Oxidized thioredoxin → Nicotinamide adenine dinucleotide phosphate + Reduced thioredoxin  (cytosol)
   Genes: AAV42330_1 or AAV42555_1 or AAV43696_1 or AAV43699_1

Genes: AAV42404_1, AAV43413_1, AAV43767_1, AAV42330_1, AAV42555_1, AAV43696_1, AAV43699_1